Cardiolipin Biosynthesis CL(18:0/18:4(6Z,9Z,12Z,15Z)/14:0/14:0) (SMP0212794)

Organism: Homo sapiens
Category: Metabolite Pathway / Metabolic

Description
Cardiolipin (CL) is an important component of the inner mitochondrial membrane where it constitutes about 20% of the total lipid composition. It is essential for the optimal function of numerous enzymes that are involved in mitochondrial energy metabolism (Wikipedia). Cardiolipin biosynthesis occurs mainly in the mitochondria, but there also exists an alternative synthesis route for CDP-diacylglycerol that takes place in the endoplasmic reticulum. This second route may supplement this pathway. All membrane-localized enzymes are coloured dark green in the image. First, dihydroxyacetone phosphate (or glycerone phosphate) from glycolysis is used by the cytosolic enzyme glycerol-3-phosphate dehydrogenase [NAD(+)] to synthesize sn-glycerol 3-phosphate. Second, the mitochondrial outer membrane enzyme glycerol-3-phosphate acyltransferase esterifies an acyl-group to the sn-1 position of sn-glycerol 3-phosphate to form 1-acyl-sn-glycerol 3-phosphate (lysophosphatidic acid or LPA). Third, the enzyme 1-acyl-sn-glycerol-3-phosphate acyltransferase converts LPA into phosphatidic acid (PA or 1,2-diacyl-sn-glycerol 3-phosphate) by esterifying an acyl-group to the sn-2 position of the glycerol backbone. PA is then transferred to the inner mitochondrial membrane to continue cardiolipin synthesis. Fourth, magnesium-dependent phosphatidate cytidylyltransferase catalyzes the conversion of PA into CDP-diacylglycerol. Fifth, CDP-diacylglycerol--glycerol-3-phosphate 3-phosphatidyltransferase synthesizes phosphatidylglycerophosphate (PGP). Sixth, phosphatidylglycerophosphatase and protein-tyrosine phosphatase dephosphorylates PGP to form phosphatidylglycerol (PG). Last, cardiolipin synthase catalyzes the synthesis of cardiolipin by transferring a phosphatidyl group from a second CDP-diacylglycerol to PG. It requires a divalent metal cation cofactor.

Reactions among these elements
1. Dihydroxyacetone phosphate + NADH => Glycerol 3-phosphate + NAD; enzyme: Glycerol-3-phosphate dehydrogenase [NAD(+)], cytoplasmic (GPD1)
2. LysoPA(18:0/0:0) + Stearidonoyl-CoA => Coenzyme A + PA(18:0/18:4(6Z,9Z,12Z,15Z)); enzyme: 1-Acyl-sn-glycerol-3-phosphate acyltransferase epsilon

Proteins
Glycerol-3-phosphate dehydrogenase [NAD(+)], cytoplasmic (GPD1, P21695); 1-Acyl-sn-glycerol-3-phosphate acyltransferase epsilon (AGPAT5, Q9NUQ2); Phosphatidate cytidylyltransferase 2 (CDS2, O95674); CDP-diacylglycerol--glycerol-3-phosphate 3-phosphatidyltransferase, mitochondrial (PGS1, Q32NB8); Phosphatidylglycerophosphatase and protein-tyrosine phosphatase 1 (PTPMT1, Q8WUK0); Cardiolipin synthase (CRLS1, Q9UJA2); Glycerol-3-phosphate acyltransferase

Genes in the diagram
GPAM

Metabolites
CDP-DG(14:0/14:0); Coenzyme A; Cytidine monophosphate; Cytidine triphosphate; Dihydroxyacetone phosphate; Glycerol 3-phosphate; Heptadecanoyl-CoA; Hydrogen Ion; LysoPA(18:0/0:0); NAD; NADH; PA(18:0/18:4(6Z,9Z,12Z,15Z)); PG(16:0/16:0); Phosphate; Pyrophosphate; Stearidonoyl-CoA; Water

References
PMID 16678169, PMID 21173190, PMID 22409430, PMID 16460752, PMID 24549054, PMID 7772607, PMID 14702039, PMID 17974005